CoA synthesis in Escherichia coli P0301867 11
Subsystem of AGORA2 Escherichia coli P0301867 11, a genome-scale metabolic model of Escherichia coli P0301867 11, version 2.01. It holds 12 reactions and 10 genes.

reaction | equation | compartment | EC | gene rule | PMID
3-methyl-2-oxobutanoate hydroxymethyltransferase | 3-methyl-2-oxobutanoate + Water + 5,10-Methylenetetrahydrofolate -> 2-Dehydropantoate + 5,6,7,8-Tetrahydrofolate | cytosol | 2.1.2.11 | 1116072.3.196.peg | -
2-dehydropantoate 2-reductase | 2-Dehydropantoate + proton + Nicotinamide adenine dinucleotide phosphate - reduced -> Nicotinamide adenine dinucleotide phosphate + (R)-Pantoate | cytosol | 1.1.1.169 | 1116072.3.558.peg | -
pantothenate synthase | beta-alanine + ATP + (R)-Pantoate -> AMP + proton + (R)-Pantothenate + Diphosphate | cytosol | 6.3.2.1 | 1116072.3.195.peg | -
Pantothenate Kinase | ATP + (R)-Pantothenate -> D-4-Phosphopantothenate + ADP + proton | cytosol | 2.7.1.33 | 1116072.3.4476_7.peg | -
Phosphopantothenate-Cysteine Ligase | D-4-Phosphopantothenate + ATP + L-cysteine -> N-((R)-4-Phosphopantothenoyl)-L-cysteine + AMP + proton + Diphosphate | cytosol | 6.3.2.-, 6.3.2.5 | ECP030186711_RS20410 | -
Phosphopantothenoylcysteine Decarboxylase | N-((R)-4-Phosphopantothenoyl)-L-cysteine + proton -> Carbon dioxide + Pantetheine 4-phosphate | cytosol | 4.1.1.36 | 1116072.3.4060.peg | -
Phosphopantetheine Adenylyltransferase (Ec 2.7.7.3) | ATP + proton + Pantetheine 4-phosphate -> Dephospho-CoA + Diphosphate | cytosol | - | 1116072.3.4055_15.peg | -
Dephospho Coenzyme A Kinase | ATP + Dephospho-CoA -> ADP + Coenzyme A + proton | cytosol | 2.7.1.24 | 1116072.3.164_12.peg | -
ATP:Pantothenate 4-Phosphotransferase | ATP + pantetheine <-> ADP + proton + Pantetheine 4-phosphate | cytosol | 2.7.1.33 | 1116072.3.4476_7.peg | -
(R)-4-Phosphopantothenate:L-Cysteine Ligase Ec:6.3.2.5 | D-4-Phosphopantothenate + CTP + L-cysteine -> N-((R)-4-Phosphopantothenoyl)-L-cysteine + CMP + proton + Diphosphate | cytosol | 6.3.2.5 | 1116072.3.4060.peg | -
acyl-carrier protein synthase | apoprotein + Coenzyme A -> acyl carrier protein + proton + adenosine 3,5-bismonophosphate(4-) | cytosol | 2.7.8.7 | ECP030186711_RS14185 | -
[acyl-carrier-protein] phosphodiesterase | acyl carrier protein + Water -> apoprotein + proton + Pantetheine 4-phosphate | cytosol | 3.1.4.14 | ECP030186711_RS02700 | -

Genes: ECP030186711_RS14185, ECP030186711_RS02700, 1116072.3.164_12.peg, 1116072.3.558.peg, 1116072.3.196.peg, 1116072.3.195.peg, 1116072.3.4476_7.peg, 1116072.3.4060.peg, ECP030186711_RS20410, 1116072.3.4055_15.peg